De Novo Triacylglycerol Biosynthesis TG(i-22:0/i-13:0/i-15:0) (SMP0104327, PW105367)

Organism: Mus musculus
Category: Metabolite Pathway / Metabolic
Propagated by homology from SMP0042151

Summary
A triglyceride (TG, triacylglycerol, TAG, or triacylglyceride) is an ester derived from glycerol and three fatty acids. Triglycerides are the main constituents of body fat in humans and other animals, as well as vegetable fat. They are also present in the blood to enable the bidirectional transference of adipose fat and blood glucose from the liver, and are a major component of human skin oils (Wikipedia). De novo biosynthesis of triglycerides is also known as the phosphatidic acid pathway, and it is mainly associated with the liver and adipose tissue. All membrane-localized enzymes are coloured dark green in the image. First, dihydroxyacetone phosphate (or glycerone phosphate) from glycolysis is used by the cytosolic enzyme glycerol-3-phosphate dehydrogenase [NAD(+)] to synthesize sn-glycerol 3-phosphate. Second, the mitochondrial outer membrane enzyme glycerol-3-phosphate acyltransferase esterifies an acyl-group to the sn-1 position of sn-glycerol 3-phosphate to form 1-acyl-sn-glycerol 3-phosphate (lysophosphatidic acid or LPA). The next three steps are localized to the endoplasmic reticulum membrane. The enzyme 1-acyl-sn-glycerol-3-phosphate acyltransferase converts LPA into phosphatidic acid (1,2-diacyl-sn-glycerol 3-phosphate) by esterifying an acyl-group to the sn-2 position of the glycerol backbone. Next, magnesium-dependent phosphatidate phosphatase catalyzes the conversion of phosphatidic acid into diacylglycerol. Last, the enzyme diacylglycerol O-acyltransferase synthesizes triacylglycerol from diacylglycerol and a fatty acyl-CoA.

Reactions
1. NADH + Dihydroxyacetone phosphate + Hydrogen Ion => NAD + Glycerol 3-phosphate; catalyst: Glycerol-3-phosphate dehydrogenase [NAD(+)], cytoplasmic (Gpd1)
2. Isodocosanoyl-CoA + Glycerol 3-phosphate => Coenzyme A + LPA(i-22:0/0:0); catalyst: Glycerol-3-phosphate acyltransferase 1, mitochondrial (Gpam)
3. Transport: LPA(i-22:0/0:0) [Mitochondrial Outer Membrane] => LPA(i-22:0/0:0) [Endoplasmic Reticulum Membrane]
4. LPA(i-22:0/0:0) + Isotridecanoyl-CoA => Coenzyme A + PA(i-22:0/i-13:0); catalyst: 1-acyl-sn-glycerol-3-phosphate acyltransferase beta (Agpat2)
5. Water + PA(i-22:0/i-13:0) => DG(i-22:0/i-13:0/0:0) + Phosphate; catalyst: Phosphatidate phosphatase LPIN1 (Lpin1)
6. Isopentadecanoyl-CoA + DG(i-22:0/i-13:0/0:0) => Coenzyme A + TG(i-22:0/i-13:0/i-15:0); catalyst: Diacylglycerol O-acyltransferase 1 (Dgat1)

Linked pathways
Glycolysis via Dihydroxyacetone phosphate

Proteins
Diacylglycerol O-acyltransferase 1 (Dgat1, Q9Z2A7); Glycerol-3-phosphate acyltransferase 1, mitochondrial (Gpam, Q61586); Phosphatidate phosphatase LPIN1 (Lpin1, Q91ZP3); 1-acyl-sn-glycerol-3-phosphate acyltransferase beta (Agpat2, Q8K3K7); Glycerol-3-phosphate dehydrogenase [NAD(+)], cytoplasmic (Gpd1, P13707)

Metabolites
Coenzyme A; DG(i-22:0/i-13:0/0:0); Dihydroxyacetone phosphate; Glycerol 3-phosphate; Hydrogen Ion; Isodocosanoyl-CoA; Isopentadecanoyl-CoA; Isotridecanoyl-CoA; LPA(i-22:0/0:0); NAD; NADH; PA(i-22:0/i-13:0); Phosphate; TG(i-22:0/i-13:0/i-15:0); Water

References
PMID 8944226, PMID 3027100, PMID 3755721, PMID 3015943, PMID 11792863, PMID 11138012, PMID 16141072